Cardiolipin Biosynthesis CL(20:4(5Z,8Z,11Z,14Z)/20:4(5Z,8Z,11Z,14Z)/18:1(9Z)/20:2(11Z,14Z)) (SMP0250554)

Organism: Homo sapiens
Category: Metabolite Pathway / Metabolic

Summary
Cardiolipin (CL) is an important component of the inner mitochondrial membrane where it constitutes about 20% of the total lipid composition. It is essential for the optimal function of numerous enzymes that are involved in mitochondrial energy metabolism (Wikipedia). Cardiolipin biosynthesis occurs mainly in the mitochondria, but there also exists an alternative synthesis route for CDP-diacylglycerol that takes place in the endoplasmic reticulum. This second route may supplement this pathway. All membrane-localized enzymes are coloured dark green in the image. First, dihydroxyacetone phosphate (or glycerone phosphate) from glycolysis is used by the cytosolic enzyme glycerol-3-phosphate dehydrogenase [NAD(+)] to synthesize sn-glycerol 3-phosphate. Second, the mitochondrial outer membrane enzyme glycerol-3-phosphate acyltransferase esterifies an acyl-group to the sn-1 position of sn-glycerol 3-phosphate to form 1-acyl-sn-glycerol 3-phosphate (lysophosphatidic acid or LPA). Third, the enzyme 1-acyl-sn-glycerol-3-phosphate acyltransferase converts LPA into phosphatidic acid (PA or 1,2-diacyl-sn-glycerol 3-phosphate) by esterifying an acyl-group to the sn-2 position of the glycerol backbone. PA is then transferred to the inner mitochondrial membrane to continue cardiolipin synthesis. Fourth, magnesium-dependent phosphatidate cytidylyltransferase catalyzes the conversion of PA into CDP-diacylglycerol. Fifth, CDP-diacylglycerol--glycerol-3-phosphate 3-phosphatidyltransferase synthesizes phosphatidylglycerophosphate (PGP). Sixth, phosphatidylglycerophosphatase and protein-tyrosine phosphatase dephosphorylates PGP to form phosphatidylglycerol (PG). Last, cardiolipin synthase catalyzes the synthesis of cardiolipin by transferring a phosphatidyl group from a second CDP-diacylglycerol to PG. It requires a divalent metal cation cofactor.

Reactions among these elements
1. Dihydroxyacetone phosphate + NADH => Glycerol 3-phosphate + NAD; catalyst: Glycerol-3-phosphate dehydrogenase [NAD(+)], cytoplasmic (GPD1)
2. Arachidonyl-CoA + Glycerol 3-phosphate => Coenzyme A + LysoPA(20:4(5Z,8Z,11Z,14Z)/0:0); catalyst: Glycerol-3-phosphate acyltransferase (GPAM)
3. LysoPA(20:4(5Z,8Z,11Z,14Z)/0:0) + Arachidonyl-CoA => PA(20:4(5Z,8Z,11Z,14Z)/20:4(5Z,8Z,11Z,14Z)) + Coenzyme A; catalyst: 1-Acyl-sn-glycerol-3-phosphate acyltransferase epsilon (AGPAT5)
4. Cytidine triphosphate + PA(20:4(5Z,8Z,11Z,14Z)/20:4(5Z,8Z,11Z,14Z)) => Pyrophosphate + CDP-DG(20:4(5Z,8Z,11Z,14Z)/20:4(5Z,8Z,11Z,14Z)); catalyst: Phosphatidate cytidylyltransferase 2 (CDS2)
5. CDP-DG(20:4(5Z,8Z,11Z,14Z)/20:4(5Z,8Z,11Z,14Z)) + Glycerol 3-phosphate => PGP(20:4(5Z,8Z,11Z,14Z)/20:4(5Z,8Z,11Z,14Z)) + Cytidine monophosphate; catalyst: CDP-diacylglycerol--glycerol-3-phosphate 3-phosphatidyltransferase, mitochondrial (PGS1)

Proteins
Glycerol-3-phosphate dehydrogenase [NAD(+)], cytoplasmic (GPD1, P21695); 1-Acyl-sn-glycerol-3-phosphate acyltransferase epsilon (AGPAT5, Q9NUQ2); Phosphatidate cytidylyltransferase 2 (CDS2, O95674); CDP-diacylglycerol--glycerol-3-phosphate 3-phosphatidyltransferase, mitochondrial (PGS1, Q32NB8); Phosphatidylglycerophosphatase and protein-tyrosine phosphatase 1 (PTPMT1, Q8WUK0); Cardiolipin synthase (CRLS1, Q9UJA2); Glycerol-3-phosphate acyltransferase

Genes in the diagram
GPAM

Metabolites
Arachidonyl-CoA; CDP-DG(20:4(5Z,8Z,11Z,14Z)/20:4(5Z,8Z,11Z,14Z)); Coenzyme A; Cytidine monophosphate; Cytidine triphosphate; Dihydroxyacetone phosphate; Glycerol 3-phosphate; Hydrogen Ion; LysoPA(20:4(5Z,8Z,11Z,14Z)/0:0); NAD; NADH; PA(20:4(5Z,8Z,11Z,14Z)/20:4(5Z,8Z,11Z,14Z)); PG(16:0/16:0); PGP(20:4(5Z,8Z,11Z,14Z)/20:4(5Z,8Z,11Z,14Z)); Phosphate; Pyrophosphate; Water

References
PMID 16678169, PMID 21173190, PMID 22409430, PMID 18238778, PMID 16460752, PMID 24549054, PMID 7772607, PMID 14702039, PMID 17974005